One subsystem of bin11_IDBA_re-assembly_contigs.fa_assembly.RAST.mdl (vicru93/Community-scale-metabolic-modelling-in-AD), a genome-scale metabolic model of an organism or community that the file does not name: 49 reactions and 79 genes.
The model file names no subsystems; reactions are grouped by the subsystem or pathway that their identifiers have in BiGG, VMH, KEGG or MetaCyc, so a group may be only a fragment of its pathway.

- H2O [cytosol] + ATP [cytosol] + Pb [cytosol] -> ADP [cytosol] + Phosphate [cytosol] + H+ [cytosol] + Pb [extracellular space]. Lead (Pb+2) ABC transporter, encoded by bin11_IDBA_re-assembly_contigs.fa_assembly.RAST.CDS.2335 and bin11_IDBA_re-assembly_contigs.fa_assembly.RAST.CDS.3366 and bin11_IDBA_re-assembly_contigs.fa_assembly.RAST.CDS.3030 and bin11_IDBA_re-assembly_contigs.fa_assembly.RAST.CDS.187 and bin11_IDBA_re-assembly_contigs.fa_assembly.RAST.CDS.1048 and bin11_IDBA_re-assembly_contigs.fa_assembly.RAST.CDS.97 and bin11_IDBA_re-assembly_contigs.fa_assembly.RAST.CDS.1020.
- H2O [cytosol] + ATP [cytosol] + L-alanylglycine [extracellular space] -> ADP [cytosol] + Phosphate [cytosol] + H+ [cytosol] + L-alanylglycine [cytosol]. oligopeptide-transporting ATPase (EC 3.6.3.23), encoded by bin11_IDBA_re-assembly_contigs.fa_assembly.RAST.CDS.2260_mRNA and bin11_IDBA_re-assembly_contigs.fa_assembly.RAST.CDS.2260.
- H2O [cytosol] + ATP [cytosol] + ala-L-Thr-L [extracellular space] -> ADP [cytosol] + Phosphate [cytosol] + H+ [cytosol] + ala-L-Thr-L [cytosol]. Dipeptide transport via ABC system (ala-thr) (EC 3.A.1.5.-), encoded by bin11_IDBA_re-assembly_contigs.fa_assembly.RAST.CDS.2260_mRNA and bin11_IDBA_re-assembly_contigs.fa_assembly.RAST.CDS.2260.
- H2O [cytosol] + ATP [cytosol] + ala-L-glu-L [extracellular space] -> ADP [cytosol] + Phosphate [cytosol] + H+ [cytosol] + ala-L-glu-L [cytosol]. Dipeptide transport via ABC system (ala-glu) (EC 3.A.1.5.-), encoded by bin11_IDBA_re-assembly_contigs.fa_assembly.RAST.CDS.2260_mRNA and bin11_IDBA_re-assembly_contigs.fa_assembly.RAST.CDS.2260.
- H2O [cytosol] + ATP [cytosol] + Cu2+ [extracellular space] -> ADP [cytosol] + Phosphate [cytosol] + Cu2+ [cytosol] + H+ [cytosol]. Copper transport via ABC system, encoded by bin11_IDBA_re-assembly_contigs.fa_assembly.RAST.CDS.2335 and bin11_IDBA_re-assembly_contigs.fa_assembly.RAST.CDS.3366 and bin11_IDBA_re-assembly_contigs.fa_assembly.RAST.CDS.3030 and bin11_IDBA_re-assembly_contigs.fa_assembly.RAST.CDS.187 and bin11_IDBA_re-assembly_contigs.fa_assembly.RAST.CDS.1048 and bin11_IDBA_re-assembly_contigs.fa_assembly.RAST.CDS.97 and bin11_IDBA_re-assembly_contigs.fa_assembly.RAST.CDS.1020.
- H2O [cytosol] + ATP [cytosol] + L-Leucine [extracellular space] -> ADP [cytosol] + Phosphate [cytosol] + H+ [cytosol] + L-Leucine [cytosol]. nonpolar-amino-acid-transporting ATPase (EC 3.6.3.22), encoded by bin11_IDBA_re-assembly_contigs.fa_assembly.RAST.CDS.1093_mRNA and bin11_IDBA_re-assembly_contigs.fa_assembly.RAST.CDS.1093.
- H2O [cytosol] + ATP [cytosol] + Cys-Gly [extracellular space] -> ADP [cytosol] + Phosphate [cytosol] + H+ [cytosol] + Cys-Gly [cytosol]. oligopeptide-transporting ATPase (EC 3.6.3.23), encoded by bin11_IDBA_re-assembly_contigs.fa_assembly.RAST.CDS.2263 and bin11_IDBA_re-assembly_contigs.fa_assembly.RAST.CDS.542_mRNA and bin11_IDBA_re-assembly_contigs.fa_assembly.RAST.CDS.2260_mRNA and bin11_IDBA_re-assembly_contigs.fa_assembly.RAST.CDS.2260 and bin11_IDBA_re-assembly_contigs.fa_assembly.RAST.CDS.542 and bin11_IDBA_re-assembly_contigs.fa_assembly.RAST.CDS.830 and bin11_IDBA_re-assembly_contigs.fa_assembly.RAST.CDS.2262.
- H2O [cytosol] + ATP [cytosol] + Gly-Met [extracellular space] -> ADP [cytosol] + Phosphate [cytosol] + H+ [cytosol] + Gly-Met [cytosol]. oligopeptide-transporting ATPase (EC 3.6.3.23), encoded by bin11_IDBA_re-assembly_contigs.fa_assembly.RAST.CDS.2260_mRNA and bin11_IDBA_re-assembly_contigs.fa_assembly.RAST.CDS.2260.
- H2O [cytosol] + ATP [cytosol] + Phosphate [extracellular space] -> ADP [cytosol] + 2 Phosphate [cytosol] + H+ [cytosol]. phosphate-transporting ATPase (EC 3.6.3.27, 7.3.2.1), encoded by bin11_IDBA_re-assembly_contigs.fa_assembly.RAST.CDS.1504 and bin11_IDBA_re-assembly_contigs.fa_assembly.RAST.CDS.116_mRNA and bin11_IDBA_re-assembly_contigs.fa_assembly.RAST.CDS.1945 and bin11_IDBA_re-assembly_contigs.fa_assembly.RAST.CDS.2173_mRNA and bin11_IDBA_re-assembly_contigs.fa_assembly.RAST.CDS.1441 and bin11_IDBA_re-assembly_contigs.fa_assembly.RAST.CDS.1504_mRNA and bin11_IDBA_re-assembly_contigs.fa_assembly.RAST.CDS.1441_mRNA and bin11_IDBA_re-assembly_contigs.fa_assembly.RAST.CDS.115_mRNA and bin11_IDBA_re-assembly_contigs.fa_assembly.RAST.CDS.115 and bin11_IDBA_re-assembly_contigs.fa_assembly.RAST.CDS.1945_mRNA and bin11_IDBA_re-assembly_contigs.fa_assembly.RAST.CDS.2173 and bin11_IDBA_re-assembly_contigs.fa_assembly.RAST.CDS.116.
- H2O [cytosol] + ATP [cytosol] + ala-L-asp-L [extracellular space] -> ADP [cytosol] + Phosphate [cytosol] + H+ [cytosol] + ala-L-asp-L [cytosol]. oligopeptide-transporting ATPase (EC 3.6.3.23), encoded by bin11_IDBA_re-assembly_contigs.fa_assembly.RAST.CDS.2260_mRNA and bin11_IDBA_re-assembly_contigs.fa_assembly.RAST.CDS.2260.
- H2O [cytosol] + ATP [cytosol] + Gly-Phe [extracellular space] -> ADP [cytosol] + Phosphate [cytosol] + H+ [cytosol] + Gly-Phe [cytosol]. Gly-Phe ABC transporters (EC 3.A.1.5.-), encoded by bin11_IDBA_re-assembly_contigs.fa_assembly.RAST.CDS.2260_mRNA and bin11_IDBA_re-assembly_contigs.fa_assembly.RAST.CDS.2260.
- H2O [cytosol] + ATP [cytosol] + Spermidine [extracellular space] -> ADP [cytosol] + Phosphate [cytosol] + H+ [cytosol] + Spermidine [cytosol]. spermidine transport via ABC system (EC 3.6.3.31), encoded by bin11_IDBA_re-assembly_contigs.fa_assembly.RAST.CDS.1223_mRNA and bin11_IDBA_re-assembly_contigs.fa_assembly.RAST.CDS.1223.
- H2O [cytosol] + ATP [cytosol] + Gly-Cys [extracellular space] -> ADP [cytosol] + Phosphate [cytosol] + H+ [cytosol] + Gly-Cys [cytosol]. Gly-Cys ABC transporters (EC 3.A.1.5.-), encoded by bin11_IDBA_re-assembly_contigs.fa_assembly.RAST.CDS.2260_mRNA and bin11_IDBA_re-assembly_contigs.fa_assembly.RAST.CDS.2260 and bin11_IDBA_re-assembly_contigs.fa_assembly.RAST.CDS.557.
- H2O [cytosol] + ATP [cytosol] + Gly-Gln [extracellular space] -> ADP [cytosol] + Phosphate [cytosol] + H+ [cytosol] + Gly-Gln [cytosol]. oligopeptide-transporting ATPase (EC 3.6.3.23), encoded by bin11_IDBA_re-assembly_contigs.fa_assembly.RAST.CDS.2260_mRNA and bin11_IDBA_re-assembly_contigs.fa_assembly.RAST.CDS.2260.
- H2O [cytosol] + ATP [cytosol] + 2 Citrate [extracellular space] + fe3 [extracellular space] -> ADP [cytosol] + Phosphate [cytosol] + H+ [cytosol] + 2 Citrate [cytosol] + fe3 [cytosol]. iron (III) dicitrate transport via ABC system, encoded by bin11_IDBA_re-assembly_contigs.fa_assembly.RAST.CDS.622 and bin11_IDBA_re-assembly_contigs.fa_assembly.RAST.CDS.1318 and bin11_IDBA_re-assembly_contigs.fa_assembly.RAST.CDS.282_mRNA and bin11_IDBA_re-assembly_contigs.fa_assembly.RAST.CDS.1457_mRNA and bin11_IDBA_re-assembly_contigs.fa_assembly.RAST.CDS.1318_mRNA and bin11_IDBA_re-assembly_contigs.fa_assembly.RAST.CDS.622_mRNA and bin11_IDBA_re-assembly_contigs.fa_assembly.RAST.CDS.2881 and bin11_IDBA_re-assembly_contigs.fa_assembly.RAST.CDS.2881_mRNA and bin11_IDBA_re-assembly_contigs.fa_assembly.RAST.CDS.1457 and bin11_IDBA_re-assembly_contigs.fa_assembly.RAST.CDS.282 and bin11_IDBA_re-assembly_contigs.fa_assembly.RAST.CDS.2054 and bin11_IDBA_re-assembly_contigs.fa_assembly.RAST.CDS.2054_mRNA.
- H2O [cytosol] + ATP [cytosol] + Vitamin B12r [extracellular space] -> ADP [cytosol] + Phosphate [cytosol] + H+ [cytosol] + Vitamin B12r [cytosol]. ATP phosphohydrolase (vitamin B12-importing) (EC 3.6.3.33), encoded by bin11_IDBA_re-assembly_contigs.fa_assembly.RAST.CDS.2637_mRNA and bin11_IDBA_re-assembly_contigs.fa_assembly.RAST.CDS.2637.
- H2O [cytosol] + ATP [cytosol] + Gly-Tyr [extracellular space] -> ADP [cytosol] + Phosphate [cytosol] + H+ [cytosol] + Gly-Tyr [cytosol]. Gly-Try ABC transporters (EC 3.A.1.5.-), encoded by bin11_IDBA_re-assembly_contigs.fa_assembly.RAST.CDS.2260_mRNA and bin11_IDBA_re-assembly_contigs.fa_assembly.RAST.CDS.2260.
- H2O [cytosol] + ATP [cytosol] + fe3 [extracellular space] -> ADP [cytosol] + Phosphate [cytosol] + H+ [cytosol] + fe3 [cytosol]. ATP phosphohydrolase (ferric-ion-transporting) (EC 3.6.3.30), encoded by bin11_IDBA_re-assembly_contigs.fa_assembly.RAST.CDS.627_mRNA and bin11_IDBA_re-assembly_contigs.fa_assembly.RAST.CDS.627 and bin11_IDBA_re-assembly_contigs.fa_assembly.RAST.CDS.3401_mRNA and bin11_IDBA_re-assembly_contigs.fa_assembly.RAST.CDS.1274_mRNA and bin11_IDBA_re-assembly_contigs.fa_assembly.RAST.CDS.3401 and bin11_IDBA_re-assembly_contigs.fa_assembly.RAST.CDS.1274.
- H2O [cytosol] + ATP [cytosol] + Ala-Leu [extracellular space] -> ADP [cytosol] + Phosphate [cytosol] + H+ [cytosol] + Ala-Leu [cytosol]. oligopeptide-transporting ATPase (EC 3.6.3.23), encoded by bin11_IDBA_re-assembly_contigs.fa_assembly.RAST.CDS.2260_mRNA and bin11_IDBA_re-assembly_contigs.fa_assembly.RAST.CDS.2260.
- H+ [extracellular space] + K+ [extracellular space] + Cd2+ [cytosol] <-> H+ [cytosol] + K+ [cytosol] + Cd2+ [extracellular space]. cadminum transport out via antiport, encoded by bin11_IDBA_re-assembly_contigs.fa_assembly.RAST.CDS.463_mRNA and bin11_IDBA_re-assembly_contigs.fa_assembly.RAST.CDS.463.
- H2O [cytosol] + ATP [cytosol] + gly-asp-L [extracellular space] -> ADP [cytosol] + Phosphate [cytosol] + H+ [cytosol] + gly-asp-L [cytosol]. oligopeptide-transporting ATPase (EC 3.6.3.23), encoded by bin11_IDBA_re-assembly_contigs.fa_assembly.RAST.CDS.2260_mRNA and bin11_IDBA_re-assembly_contigs.fa_assembly.RAST.CDS.2260.
- H2O [cytosol] + ATP [cytosol] + Fe(III)dicitrate [extracellular space] -> ADP [cytosol] + Phosphate [cytosol] + H+ [cytosol] + Fe(III)dicitrate [cytosol]. Fe(III)dicitrate-ABC transport (EC 3.6.3.34), encoded by bin11_IDBA_re-assembly_contigs.fa_assembly.RAST.CDS.622 and bin11_IDBA_re-assembly_contigs.fa_assembly.RAST.CDS.1318 and bin11_IDBA_re-assembly_contigs.fa_assembly.RAST.CDS.282_mRNA and bin11_IDBA_re-assembly_contigs.fa_assembly.RAST.CDS.1457_mRNA and bin11_IDBA_re-assembly_contigs.fa_assembly.RAST.CDS.1318_mRNA and bin11_IDBA_re-assembly_contigs.fa_assembly.RAST.CDS.622_mRNA and bin11_IDBA_re-assembly_contigs.fa_assembly.RAST.CDS.2881 and bin11_IDBA_re-assembly_contigs.fa_assembly.RAST.CDS.2881_mRNA and bin11_IDBA_re-assembly_contigs.fa_assembly.RAST.CDS.1457 and bin11_IDBA_re-assembly_contigs.fa_assembly.RAST.CDS.282 and bin11_IDBA_re-assembly_contigs.fa_assembly.RAST.CDS.2054 and bin11_IDBA_re-assembly_contigs.fa_assembly.RAST.CDS.2054_mRNA.
- Phosphate [extracellular space] + 3 Na+ [extracellular space] -> Phosphate [cytosol] + 3 Na+ [cytosol]. phosphate transport in/out via three Na+ symporter (EC 2.A.58.-.-), encoded by bin11_IDBA_re-assembly_contigs.fa_assembly.RAST.CDS.1050 and bin11_IDBA_re-assembly_contigs.fa_assembly.RAST.CDS.1050_mRNA.
- H2O [cytosol] + ATP [cytosol] + gly-pro-L [extracellular space] -> ADP [cytosol] + Phosphate [cytosol] + H+ [cytosol] + gly-pro-L [cytosol]. Dipeptide transport via ABC system (gly-pro-L) (EC 3.A.1.5.-), encoded by bin11_IDBA_re-assembly_contigs.fa_assembly.RAST.CDS.2260_mRNA and bin11_IDBA_re-assembly_contigs.fa_assembly.RAST.CDS.2260.
- H2O [cytosol] + ATP [cytosol] + Gly-Leu [extracellular space] -> ADP [cytosol] + Phosphate [cytosol] + H+ [cytosol] + Gly-Leu [cytosol]. Gly-Leu ABC transporters (EC 3.A.1.5.-), encoded by bin11_IDBA_re-assembly_contigs.fa_assembly.RAST.CDS.2260_mRNA and bin11_IDBA_re-assembly_contigs.fa_assembly.RAST.CDS.2260.
- H2O [cytosol] + ATP [cytosol] + L-Isoleucine [extracellular space] -> ADP [cytosol] + Phosphate [cytosol] + H+ [cytosol] + L-Isoleucine [cytosol]. nonpolar-amino-acid-transporting ATPase (EC 3.6.3.22), encoded by bin11_IDBA_re-assembly_contigs.fa_assembly.RAST.CDS.1093_mRNA and bin11_IDBA_re-assembly_contigs.fa_assembly.RAST.CDS.1093.
- H2O [cytosol] + ATP [cytosol] + Vitamin B12 [extracellular space] -> ADP [cytosol] + Phosphate [cytosol] + H+ [cytosol] + Vitamin B12 [cytosol]. Vitamin ABC transport, encoded by bin11_IDBA_re-assembly_contigs.fa_assembly.RAST.CDS.2637_mRNA and bin11_IDBA_re-assembly_contigs.fa_assembly.RAST.CDS.1461 and bin11_IDBA_re-assembly_contigs.fa_assembly.RAST.CDS.626 and bin11_IDBA_re-assembly_contigs.fa_assembly.RAST.CDS.281 and bin11_IDBA_re-assembly_contigs.fa_assembly.RAST.CDS.2882 and bin11_IDBA_re-assembly_contigs.fa_assembly.RAST.CDS.2637 and bin11_IDBA_re-assembly_contigs.fa_assembly.RAST.CDS.3418 and bin11_IDBA_re-assembly_contigs.fa_assembly.RAST.CDS.2877 and bin11_IDBA_re-assembly_contigs.fa_assembly.RAST.CDS.276 and bin11_IDBA_re-assembly_contigs.fa_assembly.RAST.CDS.2006.
- H2O [cytosol] + ATP [cytosol] + gly-glu-L [extracellular space] -> ADP [cytosol] + Phosphate [cytosol] + H+ [cytosol] + gly-glu-L [cytosol]. Dipeptide transport via ABC system (gly-glu), encoded by bin11_IDBA_re-assembly_contigs.fa_assembly.RAST.CDS.2260_mRNA and bin11_IDBA_re-assembly_contigs.fa_assembly.RAST.CDS.2260.
- H2O [cytosol] + ATP [cytosol] + Ala-Gln [extracellular space] -> ADP [cytosol] + Phosphate [cytosol] + H+ [cytosol] + Ala-Gln [cytosol]. oligopeptide-transporting ATPase (EC 3.6.3.23), encoded by bin11_IDBA_re-assembly_contigs.fa_assembly.RAST.CDS.2260_mRNA and bin11_IDBA_re-assembly_contigs.fa_assembly.RAST.CDS.2260.
- H2O [cytosol] + ATP [cytosol] + met-L-ala-L [extracellular space] -> ADP [cytosol] + Phosphate [cytosol] + H+ [cytosol] + met-L-ala-L [cytosol]. Dipeptide transport via ABC system (met-ala) (EC 3.A.1.5.-), encoded by bin11_IDBA_re-assembly_contigs.fa_assembly.RAST.CDS.2260_mRNA and bin11_IDBA_re-assembly_contigs.fa_assembly.RAST.CDS.2260.
- H2O [cytosol] + ATP [cytosol] + L-Valine [extracellular space] -> ADP [cytosol] + Phosphate [cytosol] + H+ [cytosol] + L-Valine [cytosol]. nonpolar-amino-acid-transporting ATPase (EC 3.6.3.22), encoded by bin11_IDBA_re-assembly_contigs.fa_assembly.RAST.CDS.1093_mRNA and bin11_IDBA_re-assembly_contigs.fa_assembly.RAST.CDS.1093.
- H2O [cytosol] + ATP [cytosol] + gly-asn-L [extracellular space] -> ADP [cytosol] + Phosphate [cytosol] + H+ [cytosol] + gly-asn-L [cytosol]. Dipeptide transport via ABC system (gly-asn) (EC 3.A.1.5.-), encoded by bin11_IDBA_re-assembly_contigs.fa_assembly.RAST.CDS.2260_mRNA and bin11_IDBA_re-assembly_contigs.fa_assembly.RAST.CDS.2260.
- H2O [cytosol] + ATP [cytosol] + Ala-His [extracellular space] -> ADP [cytosol] + Phosphate [cytosol] + H+ [cytosol] + Ala-His [cytosol]. oligopeptide-transporting ATPase (EC 3.6.3.23), encoded by bin11_IDBA_re-assembly_contigs.fa_assembly.RAST.CDS.2260_mRNA and bin11_IDBA_re-assembly_contigs.fa_assembly.RAST.CDS.2260.
- Co2+ [cytosol] <-> Co2+ [extracellular space]. cobalt (Co+2) transport via diffusion (extracellular to periplasm), encoded by bin11_IDBA_re-assembly_contigs.fa_assembly.RAST.CDS.904 and bin11_IDBA_re-assembly_contigs.fa_assembly.RAST.CDS.904_mRNA.
- H+ [extracellular space] + Tetrathionate [extracellular space] <-> H+ [cytosol] + Tetrathionate [cytosol]. Tetrathionate transport in via proton symport, no gene assigned.
- N2 [extracellular space] -> N2 [cytosol]. Nitrogen exchange, diffusion, no gene assigned.
- Methane [extracellular space] <-> Methane [cytosol]. Methane Transport, no gene assigned.
- H+ [extracellular space] + D-Lactate [extracellular space] <-> H+ [cytosol] + D-Lactate [cytosol]. D-lactate transport via proton symport (periplasm), no gene assigned.
- AMP [extracellular space] + H+ [extracellular space] -> AMP [cytosol] + H+ [cytosol]. AMP transport in/out via proton symport, no gene assigned.
- H+ [extracellular space] + Chorismate [extracellular space] -> H+ [cytosol] + Chorismate [cytosol]. chorismate transport in/out via proton symport, no gene assigned.
- H+ [extracellular space] + Folate [extracellular space] -> H+ [cytosol] + Folate [cytosol]. folate transport via proton simport, no gene assigned.
- H+ [extracellular space] + GMP [extracellular space] -> H+ [cytosol] + GMP [cytosol]. GMP transport via proton symport, no gene assigned.
- H2O [cytosol] + ATP [cytosol] + Zn2+ [extracellular space] -> ADP [cytosol] + Phosphate [cytosol] + Zn2+ [cytosol] + H+ [cytosol]. zinc transport via ABC system (EC 3.A.1.15.-, 7.2.2.s), encoded by bin11_IDBA_re-assembly_contigs.fa_assembly.RAST.CDS.847_mRNA and bin11_IDBA_re-assembly_contigs.fa_assembly.RAST.CDS.845 and bin11_IDBA_re-assembly_contigs.fa_assembly.RAST.CDS.528_mRNA and bin11_IDBA_re-assembly_contigs.fa_assembly.RAST.CDS.528 and bin11_IDBA_re-assembly_contigs.fa_assembly.RAST.CDS.846 and bin11_IDBA_re-assembly_contigs.fa_assembly.RAST.CDS.846_mRNA and bin11_IDBA_re-assembly_contigs.fa_assembly.RAST.CDS.847 and bin11_IDBA_re-assembly_contigs.fa_assembly.RAST.CDS.845_mRNA.
- Zn2+ [cytosol] + H+ [extracellular space] + K+ [extracellular space] <-> Zn2+ [extracellular space] + H+ [cytosol] + K+ [cytosol]. ZN2t4, encoded by bin11_IDBA_re-assembly_contigs.fa_assembly.RAST.CDS.463_mRNA and bin11_IDBA_re-assembly_contigs.fa_assembly.RAST.CDS.463.
- Zn2+ [extracellular space] + H+ [extracellular space] -> Zn2+ [cytosol] + H+ [cytosol]. Zn2+:proton symport, encoded by bin11_IDBA_re-assembly_contigs.fa_assembly.RAST.CDS.262_mRNA and bin11_IDBA_re-assembly_contigs.fa_assembly.RAST.CDS.262.
- Formate [extracellular space] + H+ [extracellular space] <-> Formate [cytosol] + H+ [cytosol]. formate transport in via proton symport, encoded by bin11_IDBA_re-assembly_contigs.fa_assembly.RAST.CDS.1105_mRNA and bin11_IDBA_re-assembly_contigs.fa_assembly.RAST.CDS.1105.
- Formate [cytosol] + Oxalate [extracellular space] <-> Formate [extracellular space] + Oxalate [cytosol]. TRANS-RXN-213.ce, encoded by bin11_IDBA_re-assembly_contigs.fa_assembly.RAST.CDS.715 and bin11_IDBA_re-assembly_contigs.fa_assembly.RAST.CDS.715_mRNA.
- cytochrome-cbb-red [cytosol] + 0.5 O2 [cytosol] + 4 H+ [cytosol] -> cytochrome-cbb-ox [cytosol] + H2O [cytosol] + 2 H+ [extracellular space]. cytochrome oxidase cbb3 (Ubiquinol-8: 2 protons), no gene assigned.
- Ubiquinol-8 [cytosol] + cytochrome-cbb-ox [cytosol] -> 2 H+ [extracellular space] + Ubiquinone-8 [cytosol] + cytochrome-cbb-red [cytosol]. cytochrome oxidase cbb3 (Ubiquinol-8: 2 protons), no gene assigned.

Genes: bin11_IDBA_re-assembly_contigs.fa_assembly.RAST.CDS.2335, bin11_IDBA_re-assembly_contigs.fa_assembly.RAST.CDS.3366, bin11_IDBA_re-assembly_contigs.fa_assembly.RAST.CDS.3030, bin11_IDBA_re-assembly_contigs.fa_assembly.RAST.CDS.187, bin11_IDBA_re-assembly_contigs.fa_assembly.RAST.CDS.1048, bin11_IDBA_re-assembly_contigs.fa_assembly.RAST.CDS.97, bin11_IDBA_re-assembly_contigs.fa_assembly.RAST.CDS.1020, bin11_IDBA_re-assembly_contigs.fa_assembly.RAST.CDS.2260_mRNA, bin11_IDBA_re-assembly_contigs.fa_assembly.RAST.CDS.2260, bin11_IDBA_re-assembly_contigs.fa_assembly.RAST.CDS.1093_mRNA, bin11_IDBA_re-assembly_contigs.fa_assembly.RAST.CDS.1093, bin11_IDBA_re-assembly_contigs.fa_assembly.RAST.CDS.2263, bin11_IDBA_re-assembly_contigs.fa_assembly.RAST.CDS.542_mRNA, bin11_IDBA_re-assembly_contigs.fa_assembly.RAST.CDS.542, bin11_IDBA_re-assembly_contigs.fa_assembly.RAST.CDS.830, bin11_IDBA_re-assembly_contigs.fa_assembly.RAST.CDS.2262, bin11_IDBA_re-assembly_contigs.fa_assembly.RAST.CDS.1504, bin11_IDBA_re-assembly_contigs.fa_assembly.RAST.CDS.116_mRNA, bin11_IDBA_re-assembly_contigs.fa_assembly.RAST.CDS.1945, bin11_IDBA_re-assembly_contigs.fa_assembly.RAST.CDS.2173_mRNA, bin11_IDBA_re-assembly_contigs.fa_assembly.RAST.CDS.1441, bin11_IDBA_re-assembly_contigs.fa_assembly.RAST.CDS.1504_mRNA, bin11_IDBA_re-assembly_contigs.fa_assembly.RAST.CDS.1441_mRNA, bin11_IDBA_re-assembly_contigs.fa_assembly.RAST.CDS.115_mRNA, bin11_IDBA_re-assembly_contigs.fa_assembly.RAST.CDS.115, bin11_IDBA_re-assembly_contigs.fa_assembly.RAST.CDS.1945_mRNA, bin11_IDBA_re-assembly_contigs.fa_assembly.RAST.CDS.2173, bin11_IDBA_re-assembly_contigs.fa_assembly.RAST.CDS.116, bin11_IDBA_re-assembly_contigs.fa_assembly.RAST.CDS.847_mRNA, bin11_IDBA_re-assembly_contigs.fa_assembly.RAST.CDS.845, bin11_IDBA_re-assembly_contigs.fa_assembly.RAST.CDS.528_mRNA, bin11_IDBA_re-assembly_contigs.fa_assembly.RAST.CDS.528, bin11_IDBA_re-assembly_contigs.fa_assembly.RAST.CDS.846, bin11_IDBA_re-assembly_contigs.fa_assembly.RAST.CDS.846_mRNA, bin11_IDBA_re-assembly_contigs.fa_assembly.RAST.CDS.847, bin11_IDBA_re-assembly_contigs.fa_assembly.RAST.CDS.845_mRNA, bin11_IDBA_re-assembly_contigs.fa_assembly.RAST.CDS.1223_mRNA, bin11_IDBA_re-assembly_contigs.fa_assembly.RAST.CDS.1223, bin11_IDBA_re-assembly_contigs.fa_assembly.RAST.CDS.557, bin11_IDBA_re-assembly_contigs.fa_assembly.RAST.CDS.622, bin11_IDBA_re-assembly_contigs.fa_assembly.RAST.CDS.1318, bin11_IDBA_re-assembly_contigs.fa_assembly.RAST.CDS.282_mRNA, bin11_IDBA_re-assembly_contigs.fa_assembly.RAST.CDS.1457_mRNA, bin11_IDBA_re-assembly_contigs.fa_assembly.RAST.CDS.1318_mRNA, bin11_IDBA_re-assembly_contigs.fa_assembly.RAST.CDS.622_mRNA, bin11_IDBA_re-assembly_contigs.fa_assembly.RAST.CDS.2881, bin11_IDBA_re-assembly_contigs.fa_assembly.RAST.CDS.2881_mRNA, bin11_IDBA_re-assembly_contigs.fa_assembly.RAST.CDS.1457, bin11_IDBA_re-assembly_contigs.fa_assembly.RAST.CDS.282, bin11_IDBA_re-assembly_contigs.fa_assembly.RAST.CDS.2054, bin11_IDBA_re-assembly_contigs.fa_assembly.RAST.CDS.2054_mRNA, bin11_IDBA_re-assembly_contigs.fa_assembly.RAST.CDS.2637_mRNA, bin11_IDBA_re-assembly_contigs.fa_assembly.RAST.CDS.2637, bin11_IDBA_re-assembly_contigs.fa_assembly.RAST.CDS.463_mRNA, bin11_IDBA_re-assembly_contigs.fa_assembly.RAST.CDS.463, bin11_IDBA_re-assembly_contigs.fa_assembly.RAST.CDS.1105_mRNA, bin11_IDBA_re-assembly_contigs.fa_assembly.RAST.CDS.1105, bin11_IDBA_re-assembly_contigs.fa_assembly.RAST.CDS.627_mRNA, bin11_IDBA_re-assembly_contigs.fa_assembly.RAST.CDS.627, bin11_IDBA_re-assembly_contigs.fa_assembly.RAST.CDS.3401_mRNA, bin11_IDBA_re-assembly_contigs.fa_assembly.RAST.CDS.1274_mRNA, bin11_IDBA_re-assembly_contigs.fa_assembly.RAST.CDS.3401, bin11_IDBA_re-assembly_contigs.fa_assembly.RAST.CDS.1274, bin11_IDBA_re-assembly_contigs.fa_assembly.RAST.CDS.1050, bin11_IDBA_re-assembly_contigs.fa_assembly.RAST.CDS.1050_mRNA, bin11_IDBA_re-assembly_contigs.fa_assembly.RAST.CDS.1461, bin11_IDBA_re-assembly_contigs.fa_assembly.RAST.CDS.626, bin11_IDBA_re-assembly_contigs.fa_assembly.RAST.CDS.281, bin11_IDBA_re-assembly_contigs.fa_assembly.RAST.CDS.2882, bin11_IDBA_re-assembly_contigs.fa_assembly.RAST.CDS.3418, bin11_IDBA_re-assembly_contigs.fa_assembly.RAST.CDS.2877, bin11_IDBA_re-assembly_contigs.fa_assembly.RAST.CDS.276, bin11_IDBA_re-assembly_contigs.fa_assembly.RAST.CDS.2006, bin11_IDBA_re-assembly_contigs.fa_assembly.RAST.CDS.715, bin11_IDBA_re-assembly_contigs.fa_assembly.RAST.CDS.715_mRNA, bin11_IDBA_re-assembly_contigs.fa_assembly.RAST.CDS.904, bin11_IDBA_re-assembly_contigs.fa_assembly.RAST.CDS.904_mRNA, bin11_IDBA_re-assembly_contigs.fa_assembly.RAST.CDS.262_mRNA, bin11_IDBA_re-assembly_contigs.fa_assembly.RAST.CDS.262

Subsystem: Transport